# Cardiolipin Biosynthesis CL(16:0/i-19:0/i-24:0/a-25:0) (SMP0209135)

Organism: Homo sapiens
Category: Metabolite Pathway / Metabolic

## Summary
Cardiolipin (CL) is an important component of the inner mitochondrial membrane where it constitutes about 20% of the total lipid composition. It is essential for the optimal function of numerous enzymes that are involved in mitochondrial energy metabolism (Wikipedia). Cardiolipin biosynthesis occurs mainly in the mitochondria, but there also exists an alternative synthesis route for CDP-diacylglycerol that takes place in the endoplasmic reticulum. This second route may supplement this pathway. All membrane-localized enzymes are coloured dark green in the image. First, dihydroxyacetone phosphate (or glycerone phosphate) from glycolysis is used by the cytosolic enzyme glycerol-3-phosphate dehydrogenase [NAD(+)] to synthesize sn-glycerol 3-phosphate. Second, the mitochondrial outer membrane enzyme glycerol-3-phosphate acyltransferase esterifies an acyl-group to the sn-1 position of sn-glycerol 3-phosphate to form 1-acyl-sn-glycerol 3-phosphate (lysophosphatidic acid or LPA). Third, the enzyme 1-acyl-sn-glycerol-3-phosphate acyltransferase converts LPA into phosphatidic acid (PA or 1,2-diacyl-sn-glycerol 3-phosphate) by esterifying an acyl-group to the sn-2 position of the glycerol backbone. PA is then transferred to the inner mitochondrial membrane to continue cardiolipin synthesis. Fourth, magnesium-dependent phosphatidate cytidylyltransferase catalyzes the conversion of PA into CDP-diacylglycerol. Fifth, CDP-diacylglycerol--glycerol-3-phosphate 3-phosphatidyltransferase synthesizes phosphatidylglycerophosphate (PGP). Sixth, phosphatidylglycerophosphatase and protein-tyrosine phosphatase dephosphorylates PGP to form phosphatidylglycerol (PG). Last, cardiolipin synthase catalyzes the synthesis of cardiolipin by transferring a phosphatidyl group from a second CDP-diacylglycerol to PG. It requires a divalent metal cation cofactor.

## Reactions among these elements
1. Dihydroxyacetone phosphate + NADH => Glycerol 3-phosphate + NAD; catalyst: Glycerol-3-phosphate dehydrogenase [NAD(+)], cytoplasmic (GPD1)

## Proteins
Glycerol-3-phosphate dehydrogenase [NAD(+)], cytoplasmic (GPD1, P21695); 1-Acyl-sn-glycerol-3-phosphate acyltransferase epsilon (AGPAT5, Q9NUQ2); Phosphatidate cytidylyltransferase 2 (CDS2, O95674); CDP-diacylglycerol--glycerol-3-phosphate 3-phosphatidyltransferase, mitochondrial (PGS1, Q32NB8); Phosphatidylglycerophosphatase and protein-tyrosine phosphatase 1 (PTPMT1, Q8WUK0); Cardiolipin synthase (CRLS1, Q9UJA2); Glycerol-3-phosphate acyltransferase

## Genes in the diagram
GPAM

## Metabolites
CDP-DG(16:0/i-19:0); CDP-DG(i-24:0/a-25:0); Coenzyme A; Cytidine monophosphate; Cytidine triphosphate; Dihydroxyacetone phosphate; Glycerol 3-phosphate; Hydrogen Ion; Isononadecanoyl-CoA; LysoPA(16:0/0:0); NAD; NADH; PA(16:0/i-19:0); PG(16:0/16:0); PGP(16:0/i-19:0); Phosphate; Pyrophosphate; Water

## References
PMID 16678169, PMID 21173190, PMID 22409430, PMID 18238778, PMID 24549054, PMID 7772607, PMID 14702039, PMID 17974005